Folate Metabolism in an organism or community that the file does not name
Subsystem of E. coli iJR904 (bioasp/meneco-pp), a genome-scale metabolic model of an organism or community that the file does not name. It holds 7 reactions.
The model file names no subsystems; reactions are grouped by the subsystem or pathway that their identifiers have in BiGG, VMH, KEGG or MetaCyc, so a group may be only a fragment of its pathway.

reaction | equation | compartment | EC | gene rule | PMID
FOMETRi: Aminomethyltransferase | 5-Formyltetrahydrofolate + H+ → 5,10-Methenyltetrahydrofolate + H2O | cytosol | 2.1.2.10 | - | -
MTHFC: Methenyltetrahydrofolate cyclohydrolase | H2O + 5,10-Methenyltetrahydrofolate ⇌ 10-Formyltetrahydrofolate + H+ | cytosol | 1.5.1.15, 3.5.4.9 | - | -
FTHFD: Formyltetrahydrofolate deformylase | 10-Formyltetrahydrofolate + H2O → H+ + 5,6,7,8-Tetrahydrofolate + Formate | cytosol | 3.5.1.10 | - | -
GLYCL: Glycine Cleavage System | Glycine + Nicotinamide adenine dinucleotide + 5,6,7,8-Tetrahydrofolate → CO2 + 5,10-Methylenetetrahydrofolate + Ammonium + Nicotinamide adenine dinucleotide - reduced | cytosol | 1.4.4.2, 1.8.1.4, 2.1.2.10 | - | -
MTHFD: Methylenetetrahydrofolate dehydrogenase (NADP) | 5,10-Methylenetetrahydrofolate + Nicotinamide adenine dinucleotide phosphate ⇌ 5,10-Methenyltetrahydrofolate + Nicotinamide adenine dinucleotide phosphate - reduced | cytosol | 1.5.1.5 | - | -
THFAT: Tetrahydrofolate aminomethyltransferase | H2O + 5,10-Methenyltetrahydrofolate → H+ + 5-Formyltetrahydrofolate | cytosol | 2.1.2.10 | - | -
MTHFR2: 5,10-methylenetetrahydrofolate reductase (NADH) | 2 H+ + 5,10-Methylenetetrahydrofolate + Nicotinamide adenine dinucleotide - reduced → Nicotinamide adenine dinucleotide + 5-Methyltetrahydrofolate | cytosol | 1.5.1.20 | - | -